# Cardiolipin Biosynthesis CL(18:2(9Z,12Z)/22:6(4Z,7Z,10Z,13Z,16Z,19Z)/22:5(4Z,7Z,10Z,13Z,16Z)/16:0) (SMP0296920)

Organism: Mus musculus
Category: Metabolite Pathway / Metabolic

## Description
Cardiolipin (CL) is an important component of the inner mitochondrial membrane where it constitutes about 20% of the total lipid composition. It is essential for the optimal function of numerous enzymes that are involved in mitochondrial energy metabolism (Wikipedia). Cardiolipin biosynthesis occurs mainly in the mitochondria, but there also exists an alternative synthesis route for CDP-diacylglycerol that takes place in the endoplasmic reticulum. This second route may supplement this pathway. All membrane-localized enzymes are coloured dark green in the image. First, dihydroxyacetone phosphate (or glycerone phosphate) from glycolysis is used by the cytosolic enzyme glycerol-3-phosphate dehydrogenase [NAD(+)] to synthesize sn-glycerol 3-phosphate. Second, the mitochondrial outer membrane enzyme glycerol-3-phosphate acyltransferase esterifies an acyl-group to the sn-1 position of sn-glycerol 3-phosphate to form 1-acyl-sn-glycerol 3-phosphate (lysophosphatidic acid or LPA). Third, the enzyme 1-acyl-sn-glycerol-3-phosphate acyltransferase converts LPA into phosphatidic acid (PA or 1,2-diacyl-sn-glycerol 3-phosphate) by esterifying an acyl-group to the sn-2 position of the glycerol backbone. PA is then transferred to the inner mitochondrial membrane to continue cardiolipin synthesis. Fourth, magnesium-dependent phosphatidate cytidylyltransferase catalyzes the conversion of PA into CDP-diacylglycerol. Fifth, CDP-diacylglycerol--glycerol-3-phosphate 3-phosphatidyltransferase synthesizes phosphatidylglycerophosphate (PGP). Sixth, phosphatidylglycerophosphatase and protein-tyrosine phosphatase dephosphorylates PGP to form phosphatidylglycerol (PG). Last, cardiolipin synthase catalyzes the synthesis of cardiolipin by transferring a phosphatidyl group from a second CDP-diacylglycerol to PG. It requires a divalent metal cation cofactor.

## Reactions among these elements
1. Dihydroxyacetone phosphate + NADH => Glycerol 3-phosphate + NAD; catalysed by Glycerol-3-phosphate dehydrogenase [NAD(+)], cytoplasmic (Gpd1)
2. Linoleoyl-CoA + Glycerol 3-phosphate => Coenzyme A + LysoPA(18:2(9Z,12Z)/0:0); catalysed by Glycerol-3-phosphate acyltransferase (Gpam), glycerol-3-phosphate acyltransferase
3. LysoPA(18:2(9Z,12Z)/0:0) + Docosahexaenoyl-CoA => PA(18:2(9Z,12Z)/22:6(4Z,7Z,10Z,13Z,16Z,19Z)) + Coenzyme A; catalysed by 1-Acyl-sn-glycerol-3-phosphate acyltransferase epsilon (Agpat5)
4. Cytidine triphosphate + PA(18:2(9Z,12Z)/22:6(4Z,7Z,10Z,13Z,16Z,19Z)) => Pyrophosphate + CDP-DG(18:2(9Z,12Z)/22:6(4Z,7Z,10Z,13Z,16Z,19Z)); catalysed by Phosphatidate cytidylyltransferase 2 (Cds2)
5. CDP-DG(18:2(9Z,12Z)/22:6(4Z,7Z,10Z,13Z,16Z,19Z)) + Glycerol 3-phosphate => PGP(18:2(9Z,12Z)/22:6(4Z,7Z,10Z,13Z,16Z,19Z)) + Cytidine monophosphate; catalysed by CDP-diacylglycerol--glycerol-3-phosphate 3-phosphatidyltransferase, mitochondrial (Pgs1)

## Proteins
Glycerol-3-phosphate dehydrogenase [NAD(+)], cytoplasmic (Gpd1, P13707); Glycerol-3-phosphate dehydrogenase [NAD(+)], cytoplasmic (Gpd1, Q5DTS5); 1-Acyl-sn-glycerol-3-phosphate acyltransferase epsilon (Agpat5, Q9D1E8); 1-acyl-sn-glycerol-3-phosphate acyltransferase epsilon (Agpat5, Q8CGN6); Phosphatidate cytidylyltransferase 2 (Cds2, Q99L43); Phosphatidate cytidylyltransferase 2 (Cds2, Q6NSU1); CDP-diacylglycerol--glycerol-3-phosphate 3-phosphatidyltransferase, mitochondrial (Pgs1, Q8BHF7); CDP-diacylglycerol--glycerol-3-phosphate 3-phosphatidyltransferase, mitochondrial (Pgs1, Q8R4R7); Phosphatidylglycerophosphatase and protein-tyrosine phosphatase 1 (Ptpmt1, Q66GT5); Phosphatidylglycerophosphatase and protein-tyrosine phosphatase 1 (Ptpmt1, Q9D622); Glycerol-3-phosphate acyltransferase; Cardiolipin synthase

## Genes in the diagram
Gpam, Crls1

## Metabolites
CDP-DG(18:2(9Z,12Z)/22:6(4Z,7Z,10Z,13Z,16Z,19Z)); CDP-DG(22:5(4Z,7Z,10Z,13Z,16Z)/16:0); Coenzyme A; Cytidine monophosphate; Cytidine triphosphate; Dihydroxyacetone phosphate; Docosahexaenoyl-CoA; Glycerol 3-phosphate; Hydrogen Ion; Linoleoyl-CoA; LysoPA(18:2(9Z,12Z)/0:0); NAD; NADH; PA(18:2(9Z,12Z)/22:6(4Z,7Z,10Z,13Z,16Z,19Z)); PG(16:0/16:0); PGP(18:2(9Z,12Z)/22:6(4Z,7Z,10Z,13Z,16Z,19Z)); Phosphate; Pyrophosphate; Water

## References
PMID 3027100, PMID 3755721, PMID 3015943, PMID 1721057, PMID 16682971, PMID 16141072